One subsystem of OtherAsp_10_50_loc (panAsp-GEM), a genome-scale metabolic model of Aspergillus: 3 reactions and 2 genes.

reaction | equation | compartment | EC | gene rule | PMID
L-Aspartate:2-oxoglutarate aminotransferase | 2-Oxoglutarate + L-Aspartate <=> L-Glutamate + Oxaloacetate | cytoplasm | 2.6.1.1 | cluster_10848 | -
D-fructose-1,6-bisphosphate D-glyceraldehyde-3-phosphate-lyase (glycerone-phosphate-forming) | D-Fructose 1,6-bisphosphate <=> Glycerone phosphate + D-Glyceraldehyde 3-phosphate | cytoplasm | 4.1.2.13 | cluster_14324 | -
sedoheptulose 1,7-bisphosphate D-glyceraldehyde-3-phosphate-lyase | Sedoheptulose 1,7-bisphosphate <=> Glycerone phosphate + D-Erythrose 4-phosphate | cytoplasm | 4.1.2.13 | cluster_14324 | -

Genes: cluster_10848, cluster_14324

Subsystem: Carbon fixation in photosynthetic organisms